One subsystem of mitoMAP (repaired Mouse-GEM GPR patch) (james-os/Metabolic-pipeline), a genome-scale metabolic model of Mus musculus: 5 reactions.

1. ETOHt ethanol reversible transport
   Ethanol [external] → Ethanol [cytosol] Closed in the default model.

2. BUTt2r Butyrate transport via proton symport, reversible
   Butanoic acid [external] + H [external] ⇌ Butanoic acid [cytosol] + H [cytosol]

3. GLYCt glycerol transport via channel
   Glycerol [cytosol] ⇌ Glycerol [external]

4. r0942 Creatine storage
   Creatine [cytosol] → Creatine [external] Closed in the default model.

5. r0942b mitoMap Phosphocreatine storage
   Phosphocreatine [cytosol] → Phosphocreatine [external] Closed in the default model.

Subsystem: Boundary conditions - alternative fuels